Central Metabolism in an organism or community that the file does not name
Subsystem of SRR9206144.asm1 (Gibbons-Lab/2021_microbiome_course_data), a genome-scale metabolic model of an organism or community that the file does not name. It holds 7 reactions and 8 genes.
The model file names no subsystems; reactions are grouped by the subsystem or pathway that their identifiers have in BiGG, VMH, KEGG or MetaCyc, so a group may be only a fragment of its pathway.

1. 1,3-propanediol dehydrogenase (13PPDH), EC 1.1.1.202
   3-Hydroxypropanal + H+ + Nicotinamide adenine dinucleotide - reduced <=> 1,3-Propanediol + Nicotinamide adenine dinucleotide  (cytosol)
   Genes: k141_91_66

2. Isobutyryl-CoA mutase (IBTMr), EC 5.4.99.13
   Butanoyl-CoA <=> Isobutyryl-CoA  (cytosol)
   Genes: k141_71_31

3. Inositol 2-dehydrogenase (INS2D), EC 1.1.1.18
   Myo-Inositol + Nicotinamide adenine dinucleotide => 2-Inosose + H+ + Nicotinamide adenine dinucleotide - reduced  (cytosol)
   Genes: k141_110_169

4. 3-oxoacid CoA-transferase (Succinyl-CoA: acetoacetate) (OCOAT1), EC 2.8.3.5
   Acetoacetate + Succinyl-CoA <=> Acetoacetyl-CoA + Succinate  (cytosol)
   Genes: k141_127_78

5. Fumarate reductase / succinate dehydrogenase (irreversible) (periplasmic, membrane potential dissipating) (FRD2rpp)
   2 H+ [periplasm] + Menaquinone 8 [cytosol] + Succinate [cytosol] => Fumarate [cytosol] + 2 H+ [cytosol] + Menaquinol 8 [cytosol]
   Genes: k141_96_67 and k141_96_68 and k141_96_69

6. Pyruvate,phosphate dikinase. (PPDK), EC 2.7.9.1
   ATP + Phosphate + Pyruvate => AMP + H+ + Phosphoenolpyruvate + Diphosphate  (cytosol)
   Genes: k141_115_17

7. Vinylacetyl-CoA Delta-isomerase (VACOAI), EC 5.3.3.3
   Vinylacetyl-CoA <=> Crotonoyl-CoA  (cytosol)